Monoterpenoid biosynthesis in Bacteroides timonensis AP1
Subsystem of 1203465.3 (emmamglass/ProbioticsAndWomensHealth), a genome-scale metabolic model of Bacteroides timonensis AP1. It holds 3 reactions and 1 gene.
The model file names no subsystems; reactions are grouped by the subsystem or pathway that their identifiers have in BiGG, VMH, KEGG or MetaCyc, so a group may be only a fragment of its pathway.

- Limonene + NADPH + O2 + H+ → (-)-trans-Carveol + H2O + NADP in the cytosol. (-)-Limonene,NADPH:oxygen oxidoreductase (6-hydroxylating) (EC 1.14.13.48), encoded by ag:AAC25032.
- NADP + (-)-trans-Carveol ⇌ Carvol + NADPH + H+ in the cytosol. Carveol Dehydrogenase (EC 1.1.1.243), encoded by ag:AAC25032.
- NADPH + O2 + H+ + Limonene → Perillyl alcohol + H2O + NADP in the cytosol. (-)-Limonene,NADPH:oxygen oxidoreductase (7-hydroxylating) (EC 1.14.13.49), encoded by ag:AAC25032.